One subsystem of Bacteroides sp. 3_1_23 (cgj-tang/MAMBO_MCMC_run), a genome-scale metabolic model of Bacteroides sp.: 6 reactions and 8 genes.
The model file names no subsystems; reactions are grouped by the subsystem or pathway that their identifiers have in BiGG, VMH, KEGG or MetaCyc, so a group may be only a fragment of its pathway.

reaction | equation | compartment | EC | gene rule | PMID
O-acetylhomoserine (thiol)-lyase | O-Acetyl-L-homoserine + Hydrogen sulfide -> acetate + H+ + L-homocysteine | cytosol | 2.5.1.49 | 457390.3.peg.1191 [g89] or 457390.3.peg.3195 [g90] or 457390.3.peg.3595 [g91] | -
cystathionine beta-synthase | L-homocysteine + L-serine -> L-cystathionine + H2O | cytosol | 4.2.1.22 | - | -
cystathionine g-lyase | L-cystathionine + H2O -> 2-Oxobutanoate + L-cysteine + Ammonium | cytosol | 4.4.1.1 | - | -
homoserine O-succinyltransferase | L-homoserine + Succinyl-CoA -> CoA + O-Succinyl-L-homoserine | cytosol | 2.3.1.46 | 0000000.0.peg.3178 [g422] | -
O-succinylhomoserine lyase (H2S), irreversible | Hydrogen sulfide + O-Succinyl-L-homoserine -> H+ + L-homocysteine + Succinate | cytosol | 4.2.99.9 | 0000000.0.peg.1191 [g707] or 0000000.0.peg.3195 [g708] or 0000000.0.peg.3595 [g709] | -
methionine adenosyltransferase | ATP + H2O + L-methionine -> S-Adenosyl-L-methionine + phosphate + Diphosphate | cytosol | 1.1.1.40 | 0000000.0.peg.2100 [g521] | -

Genes: 457390.3.peg.1191, 457390.3.peg.3195, 457390.3.peg.3595, 0000000.0.peg.3178, 0000000.0.peg.2100, 0000000.0.peg.1191, 0000000.0.peg.3195, 0000000.0.peg.3595

Subsystem: Methionine Metabolism